# Sulfur metabolism - Chlamydia psittaci Mat116
KEGG pathway cpsa00920
Organism: Chlamydia psittaci Mat116 (Prokaryotes > Bacteria > Chlamydiota > Chlamydia)
The steps and any description are KEGG's general ones. This genome's genes are matched to them by orthology.
Class: Metabolism > Energy metabolism

## Reactions
- Sulfite <=> Hydrogen sulfide. Hydrogen sulfide + 3 NADP+ + 3 H2O <=> Sulfite + 3 NADPH + 3 H+ (R00858, EC 1.8.1.2). Catalysed by sulfite reductase (NADPH) flavoprotein alpha-component: AO9_01045.
- 3'-Phosphoadenylyl sulfate => Adenylyl sulfate. 3'-Phosphoadenylyl sulfate + H2O <=> Adenylyl sulfate + Orthophosphate (R00508, EC 3.1.3.7). Catalysed by 3'(2'), 5'-bisphosphate nucleotidase: AO9_04355.
